Flavobacterium_sp__S21_bc17__testmultiplegenomes_RAST_fbamodel_SEED_model (TheMEMOLab/SalmonMicrobialGenomeAtlas_SMGA), a genome-scale metabolic model of Flavobacterium sp.: subsystems with one or two reactions
The model file names no subsystems; reactions are grouped by the subsystem or pathway that their identifiers have in BiGG, VMH, KEGG or MetaCyc, so a group may be only a fragment of its pathway.

Benzoate degradation
1. (S)-3-Hydroxybutanoyl-CoA:NADP+ oxidoreductase (rxn01452_c0), EC 1.1.1.157
   NADPH + H+ + Acetoacetyl-CoA => NADP + (S)-3-Hydroxybutyryl-CoA  (cytosol_0)
   Genes: Flavobacterium_sp._S21_bc17__testmultiplegenomes.RAST.CDS.2333 or Flavobacterium_sp._S21_bc17__testmultiplegenomes.RAST.CDS.2431 or Flavobacterium_sp._S21_bc17__testmultiplegenomes.RAST.CDS.2307
2. Succinyl-CoA:3-oxoadipate CoA-transferase (rxn02143_c0), EC 2.8.3.6
   5 H+ + Succinyl-CoA + 3-Oxoadipate <=> Succinate + 3-Oxoadipyl-CoA  (cytosol_0)
   Genes: Flavobacterium_sp._S21_bc17__testmultiplegenomes.RAST.CDS.3819 or Flavobacterium_sp._S21_bc17__testmultiplegenomes.RAST.CDS.3820

(aminomethyl)phosphonate degradation
1. diphosphate phosphohydrolase (rxn00001_c0), EC 3.6.1.1
   H2O + PPi => 2 Phosphate + H+  (cytosol_0)
   Genes: Flavobacterium_sp._S21_bc17__testmultiplegenomes.RAST.CDS.253

Taurine and hypotaurine metabolism
1. ATP:acetate phosphotransferase (rxn00225_c0), EC 2.7.2.1, 2.7.2.15
   ATP + Acetate <=> ADP + Acetylphosphate  (cytosol_0)
   Genes: Flavobacterium_sp._S21_bc17__testmultiplegenomes.RAST.CDS.2504
2. acetyl CoA phosphate acetyltransferase (rxn00173_c0), EC 2.3.1.8
   Phosphate + Acetyl-CoA <=> CoA + Acetylphosphate  (cytosol_0)
   Genes: Flavobacterium_sp._S21_bc17__testmultiplegenomes.RAST.CDS.2505

glycerol degradation I
1. glycerol transport in/out via diffusion reversible (rxn05581_c0)
   Glycerol [cytosol_0] <=> Glycerol [extracellular_0]
   Genes: Flavobacterium_sp._S21_bc17__testmultiplegenomes.RAST.CDS.3083

Carbon fixation in photosynthetic organisms
1. Sedoheptulose 1,7-bisphosphate D-glyceraldehyde-3-phosphate-lyase (rxn01334_c0), EC 4.1.2.-, 4.1.2.13
   Sedoheptulose 1,7-bisphosphate <=> Glycerone-phosphate + D-Erythrose4-phosphate  (cytosol_0)
   Genes: Flavobacterium_sp._S21_bc17__testmultiplegenomes.RAST.CDS.235 or (Flavobacterium_sp._S21_bc17__testmultiplegenomes.RAST.CDS.1524 or Flavobacterium_sp._S21_bc17__testmultiplegenomes.RAST.CDS.1469)
2. D Fructose 6 phosphate D glyceraldehyde 3 phosphate glycolaldehyde transferase (rxn00785_c0), EC 2.2.1.1
   D-fructose-6-phosphate + Glyceraldehyde3-phosphate <=> D-Xylulose5-phosphate + D-Erythrose4-phosphate  (cytosol_0)
   Genes: (Flavobacterium_sp._S21_bc17__testmultiplegenomes.RAST.CDS.770 or Flavobacterium_sp._S21_bc17__testmultiplegenomes.RAST.CDS.771) or Flavobacterium_sp._S21_bc17__testmultiplegenomes.RAST.CDS.772

Galactose metabolism
1. ATP:D-tagatose-6-phosphate 1-phosphotransferase (rxn02314_c0), EC 2.7.1.11, 2.7.1.144, 2.7.1.56
   ATP + D-Tagatose 6-phosphate <=> ADP + H+ + D-Tagatose 1,6-biphosphate  (cytosol_0)
   Genes: Flavobacterium_sp._S21_bc17__testmultiplegenomes.RAST.CDS.1189
2. UDPglucose 4-epimerase (rxn00214_c0), EC 5.1.3.2
   UDP-glucose <=> UDP-galactose  (cytosol_0)
   Genes: Flavobacterium_sp._S21_bc17__testmultiplegenomes.RAST.CDS.456 or Flavobacterium_sp._S21_bc17__testmultiplegenomes.RAST.CDS.3191 or Flavobacterium_sp._S21_bc17__testmultiplegenomes.RAST.CDS.457 or Flavobacterium_sp._S21_bc17__testmultiplegenomes.RAST.CDS.440 or Flavobacterium_sp._S21_bc17__testmultiplegenomes.RAST.CDS.459

superoxide radicals degradation
1. Superoxide:superoxide oxidoreductase (rxn00206_c0), EC 1.15.1.1
   O2 + H2O2 => 2 H+ + 2 O2-  (cytosol_0)
   Genes: (Flavobacterium_sp._S21_bc17__testmultiplegenomes.RAST.CDS.3523 or Flavobacterium_sp._S21_bc17__testmultiplegenomes.RAST.CDS.2560) or Flavobacterium_sp._S21_bc17__testmultiplegenomes.RAST.CDS.1000

TCA cycle VII (acetate-producers)
1. FAD dependent malate dehydrogenase (rxn08900_c0), EC 1.1.5.4, 1.1.99.16
   L-Malate + Ubiquinone-8 => Oxaloacetate + Ubiquinol-8  (cytosol_0)
   Genes: Flavobacterium_sp._S21_bc17__testmultiplegenomes.RAST.CDS.2591

Butanoate metabolism
1. rxn02527 (rxn02527_c0), EC 1.1.1.-
   NADH + H+ + Butanal => NAD + n-Butanol  (cytosol_0)
   Genes: Flavobacterium_sp._S21_bc17__testmultiplegenomes.RAST.CDS.3579
2. Acetoacetate:CoA ligase (AMP-forming) (rxn00988_c0), EC 6.2.1.16
   ATP + CoA + Acetoacetate => PPi + AMP + H+ + Acetoacetyl-CoA  (cytosol_0)
   Genes: Flavobacterium_sp._S21_bc17__testmultiplegenomes.RAST.CDS.1009 or Flavobacterium_sp._S21_bc17__testmultiplegenomes.RAST.CDS.793

ATP biosynthesis
1. F1 ATPase (rxn08173_c0), EC 3.6.3.14, 7.1.2.2
   ADP [cytosol_0] + Phosphate [cytosol_0] + 4 H+ [extracellular_0] <=> H2O [cytosol_0] + ATP [cytosol_0] + 3 H+ [cytosol_0]
   Genes: Flavobacterium_sp._S21_bc17__testmultiplegenomes.RAST.CDS.3666 or Flavobacterium_sp._S21_bc17__testmultiplegenomes.RAST.CDS.3667 or (Flavobacterium_sp._S21_bc17__testmultiplegenomes.RAST.CDS.3665 and Flavobacterium_sp._S21_bc17__testmultiplegenomes.RAST.CDS.3921 and Flavobacterium_sp._S21_bc17__testmultiplegenomes.RAST.CDS.3670 and Flavobacterium_sp._S21_bc17__testmultiplegenomes.RAST.CDS.3663 and Flavobacterium_sp._S21_bc17__testmultiplegenomes.RAST.CDS.3664 and Flavobacterium_sp._S21_bc17__testmultiplegenomes.RAST.CDS.3922) or Flavobacterium_sp._S21_bc17__testmultiplegenomes.RAST.CDS.3668

superpathway of methylglyoxal degradation
1. D-lactate dehydrogenase (rxn08783_c0), EC 1.1.-.-, 1.1.2.4, 1.1.5.-
   D-Lactate + Ubiquinone-8 => Pyruvate + Ubiquinol-8  (cytosol_0)
   Genes: Flavobacterium_sp._S21_bc17__testmultiplegenomes.RAST.CDS.631

aerobic respiration I (cytochrome c)
1. dihydronicotinamide adenine dinucleotide coenzyme Q reductase (rxn08975_c0), EC 1.6.5.2, 1.6.5.3, 1.6.5.9
   NADH + H+ + Ubiquinone-8 => NAD + Ubiquinol-8  (cytosol_0)
   Genes: (Flavobacterium_sp._S21_bc17__testmultiplegenomes.RAST.CDS.1741 or Flavobacterium_sp._S21_bc17__testmultiplegenomes.RAST.CDS.2743) or Flavobacterium_sp._S21_bc17__testmultiplegenomes.RAST.CDS.567 or Flavobacterium_sp._S21_bc17__testmultiplegenomes.RAST.CDS.2413
2. fumarate reductase complex ie FRD involved in anaerobic respiration repressed in aerobic respiration (rxn09272_c0), EC 1.3.5.1, 1.3.99.1
   Succinate + Ubiquinone-8 => Fumarate + Ubiquinol-8  (cytosol_0)
   Genes: Flavobacterium_sp._S21_bc17__testmultiplegenomes.RAST.CDS.3491 or Flavobacterium_sp._S21_bc17__testmultiplegenomes.RAST.CDS.3488 or Flavobacterium_sp._S21_bc17__testmultiplegenomes.RAST.CDS.3490

pyruvate to cytochrome bo oxidase electron transfer
1. pyruvic cytochrome b1 dehydrogenase (rxn09167_c0), EC 1.2.2.2, 1.2.5.1
   H2O + Pyruvate + Ubiquinone-8 => CO2 + Acetate + Ubiquinol-8  (cytosol_0)
   Genes: Flavobacterium_sp._S21_bc17__testmultiplegenomes.RAST.CDS.1305

sedoheptulose bisphosphate bypass
1. ATP:Sedoheptulose 7-phosphate 1-phosphotransferase (rxn01343_c0), EC 2.7.1.11
   ATP + Sedoheptulose7-phosphate => ADP + H+ + Sedoheptulose 1,7-bisphosphate  (cytosol_0)
   Genes: Flavobacterium_sp._S21_bc17__testmultiplegenomes.RAST.CDS.1189

methanogenesis from H2 and CO2
1. rxn46184_c0, EC 1.2.7.12
   H2O + Formyl-methanofurans + 2 Oxidizedferredoxin <=> CO2 + H+ + Methanofurans + 2 Reducedferredoxin  (cytosol_0)
   Genes: Flavobacterium_sp._S21_bc17__testmultiplegenomes.RAST.CDS.3399

superpathway of (Kdo)2-lipid A biosynthesis
1. D arabinose 5 phosphate aldose ketose isomerase (rxn01117_c0), EC 5.3.1.13
   D-Arabinose5-phosphate <=> D-Ribulose5-phosphate  (cytosol_0)
   Genes: Flavobacterium_sp._S21_bc17__testmultiplegenomes.RAST.CDS.562

Cyanoamino acid metabolism
1. (5-Glutamyl)-peptide:amino-acid 5-glutamyltransferase (rxn02791_c0), EC 2.3.2.2
   L-Glutamate + L-3-Cyanoalanine <=> H2O + gamma-Glutamyl-beta-cyanoalanine  (cytosol_0)
   Genes: Flavobacterium_sp._S21_bc17__testmultiplegenomes.RAST.CDS.1963

L-lysine biosynthesis I
1. L Aspartate 4 semialdehyde hydro lyase adding pyruvate and cyclizing (rxn01644_c0), EC 4.2.1.52
   Pyruvate + L-Aspartate4-semialdehyde => 2 H2O + H+ + Dihydrodipicolinate  (cytosol_0)
   Genes: Flavobacterium_sp._S21_bc17__testmultiplegenomes.RAST.CDS.2455

Aminobenzoate degradation
1. Acylamide aminohydrolase (rxn03869_c0), EC 3.5.1.4
   H2O + Benzamide => NH3 + Benzoate  (cytosol_0)
   Genes: Flavobacterium_sp._S21_bc17__testmultiplegenomes.RAST.CDS.1267 or Flavobacterium_sp._S21_bc17__testmultiplegenomes.RAST.CDS.3481
2. 4-Nitrophenyl phosphate phosphohydrolase (rxn02166_c0), EC 3.1.3.1, 3.1.3.2, 3.1.3.41
   H2O + 4-Nitrophenyl phosphate => Phosphate + PNP  (cytosol_0)
   Genes: Flavobacterium_sp._S21_bc17__testmultiplegenomes.RAST.CDS.616 or Flavobacterium_sp._S21_bc17__testmultiplegenomes.RAST.CDS.1657 or Flavobacterium_sp._S21_bc17__testmultiplegenomes.RAST.CDS.1156 or Flavobacterium_sp._S21_bc17__testmultiplegenomes.RAST.CDS.1266 or Flavobacterium_sp._S21_bc17__testmultiplegenomes.RAST.CDS.903

rubber biosynthesis
1. Farnesyl diphosphate Isopentenyl diphosphate farnesyl cistransferase (rxn03843_c0), EC 2.5.1.-
   Isopentenyldiphosphate + Farnesyldiphosphate => PPi + H+ + trans,trans,cis-Geranylgeranyl diphosphate  (cytosol_0)
   Genes: Flavobacterium_sp._S21_bc17__testmultiplegenomes.RAST.CDS.3240

Geraniol degradation
1. 3 hydroxy 3 4 methylpent 3 en 1 ylglutaryl CoA acetate lyase 7 methyl 3 oxooct 6 enoyl CoA forming (rxn07879_c0), EC 4.1.3.26, 4.1.3.4
   3-Hydroxy-3-(4-methylpent-3-en-1-yl)glutaryl-CoA <=> Acetate + 7-Methyl-3-oxo-6-octenoyl-CoA  (cytosol_0)
   Genes: Flavobacterium_sp._S21_bc17__testmultiplegenomes.RAST.CDS.950

adenosylcobalamin biosynthesis II (aerobic)
1. S-adenosyl-L-methionine:uroporphyrinogen-III C-methyltransferase (rxn05005_c0), EC 2.1.1.107
   S-Adenosyl-L-methionine + UroporphyrinogenIII <=> S-Adenosyl-homocysteine + H+ + Precorrin 1  (cytosol_0)
   Genes: Flavobacterium_sp._S21_bc17__testmultiplegenomes.RAST.CDS.274 or Flavobacterium_sp._S21_bc17__testmultiplegenomes.RAST.CDS.1031
2. S-adenosyl-L-methionine:precorrin-1 C-methyltransferase (rxn05006_c0), EC 2.1.1.107
   S-Adenosyl-L-methionine + Precorrin 1 <=> S-Adenosyl-homocysteine + Precorrin 2  (cytosol_0)
   Genes: Flavobacterium_sp._S21_bc17__testmultiplegenomes.RAST.CDS.1031 or Flavobacterium_sp._S21_bc17__testmultiplegenomes.RAST.CDS.274

D-Alanine metabolism
1. alanine racemase (rxn00283_c0), EC 5.1.1.1
   L-Alanine <=> D-Alanine  (cytosol_0)
   Genes: Flavobacterium_sp._S21_bc17__testmultiplegenomes.RAST.CDS.2246 or Flavobacterium_sp._S21_bc17__testmultiplegenomes.RAST.CDS.57 or Flavobacterium_sp._S21_bc17__testmultiplegenomes.RAST.CDS.2247 or Flavobacterium_sp._S21_bc17__testmultiplegenomes.RAST.CDS.58
2. D-AlanineD-Alanine ligase (ADP-forming) (rxn00851_c0), EC 6.3.2.4
   ATP + 2 D-Alanine => ADP + Phosphate + H+ + Ala-Ala  (cytosol_0)
   Genes: Flavobacterium_sp._S21_bc17__testmultiplegenomes.RAST.CDS.1254

Synthesis and degradation of ketone bodies
1. S 3 hydroxy 3 methylglutaryl CoA acetoacetate lyase acetyl CoA forming (rxn00991_c0), EC 4.1.3.4
   HMG-CoA <=> Acetyl-CoA + Acetoacetate  (cytosol_0)
   Genes: Flavobacterium_sp._S21_bc17__testmultiplegenomes.RAST.CDS.950
2. succinyl CoA acetoacetate CoA transferase (rxn00290_c0), EC 2.8.3.5
   Succinyl-CoA + Acetoacetate <=> Succinate + Acetoacetyl-CoA  (cytosol_0)
   Genes: Flavobacterium_sp._S21_bc17__testmultiplegenomes.RAST.CDS.3819 or Flavobacterium_sp._S21_bc17__testmultiplegenomes.RAST.CDS.3820

vancomycin resistance I
1. D-Ala-D-Ala dipeptidase (rxn07466_c0), EC 3.4.13.22, 3.4.17.14
   H2O + Ala-Ala <=> 2 D-Alanine  (cytosol_0)
   Genes: Flavobacterium_sp._S21_bc17__testmultiplegenomes.RAST.CDS.1179

Sulfur metabolism
1. adenosine 3 5 bisphosphate sulfite oxidized thioredoxin oxidoreductase 3 phosphoadenosine 5 phosphosulfate forming (rxn05239_c0), EC 1.8.4.8
   3-phosphoadenylylsulfate + trdrd => Adenosine 3-5-bisphosphate + H+ + Sulfite + trdox  (cytosol_0)
   Genes: Flavobacterium_sp._S21_bc17__testmultiplegenomes.RAST.CDS.268 or (Flavobacterium_sp._S21_bc17__testmultiplegenomes.RAST.CDS.3372 or Flavobacterium_sp._S21_bc17__testmultiplegenomes.RAST.CDS.124 or Flavobacterium_sp._S21_bc17__testmultiplegenomes.RAST.CDS.2361 or Flavobacterium_sp._S21_bc17__testmultiplegenomes.RAST.CDS.2284)

enterobacterial common antigen biosynthesis
1. UDP N acetyl D glucosamine undecaprenyl phosphate N acetyl D glucosamine phosphotransferase (rxn08040_c0), EC 2.7.8.33
   UDP-N-acetylglucosamine + Undecaprenylphosphate <=> UMP + Undecaprenyl diphospho N-acetyl-glucosamine  (cytosol_0)
   Genes: Flavobacterium_sp._S21_bc17__testmultiplegenomes.RAST.CDS.467

phenylmercury acetate degradation
1. Hg:NADP+ oxidoreductase (rxn02021_c0), EC 1.16.1.1
   NADP + Hg <=> NADPH + H+ + Hg2+  (cytosol_0)
   Genes: Flavobacterium_sp._S21_bc17__testmultiplegenomes.RAST.CDS.1086

long-chain fatty acid activation
1. acyl coenzyme A ligase (rxn09449_c0), EC 6.2.1.3
   ATP + CoA + ocdca => PPi + AMP + H+ + strcoa  (cytosol_0)
   Genes: Flavobacterium_sp._S21_bc17__testmultiplegenomes.RAST.CDS.793 or Flavobacterium_sp._S21_bc17__testmultiplegenomes.RAST.CDS.1009
2. acyl coenzyme A ligase (rxn05736_c0), EC 6.2.1.3
   ATP + CoA + Myristic acid => PPi + AMP + H+ + Myristoyl-CoA  (cytosol_0)
   Genes: Flavobacterium_sp._S21_bc17__testmultiplegenomes.RAST.CDS.1009 or Flavobacterium_sp._S21_bc17__testmultiplegenomes.RAST.CDS.793

Styrene degradation
1. AMID5 (rxn03839_c0), EC 3.5.1.4
   H2O + Acrylamide => NH3 + Acrylate  (cytosol_0)
   Genes: Flavobacterium_sp._S21_bc17__testmultiplegenomes.RAST.CDS.3481 or Flavobacterium_sp._S21_bc17__testmultiplegenomes.RAST.CDS.1267

trehalose biosynthesis I
1. UDPglucose:D-glucose-6-phosphate 1-alpha-D-glucosyltransferase (rxn00605_c0), EC 2.4.1.15
   UDP-glucose + D-glucose-6-phosphate <=> UDP + Trehalose 6-phosphate  (cytosol_0)
   Genes: Flavobacterium_sp._S21_bc17__testmultiplegenomes.RAST.CDS.2299

Flavonoid biosynthesis
1. Malonyl-CoA:4-Coumaroyl-CoA malonyltransferase(cyclizing) (rxn01179_c0), EC 2.3.1.74
   3 H+ + 3 Malonyl-CoA + 4-Coumaroyl-CoA => 4 CoA + 3 CO2 + Isosalipurpol  (cytosol_0)
   Genes: Flavobacterium_sp._S21_bc17__testmultiplegenomes.RAST.CDS.1853

superpathway of histidine, purine, and pyrimidine biosynthesis
1. S dihydroorotate quinone oxidoreductase (rxn08335_c0), EC 1.3.3.1, 1.3.5.2
   S-Dihydroorotate + Ubiquinone-8 => Orotate + Ubiquinol-8  (cytosol_0)
   Genes: Flavobacterium_sp._S21_bc17__testmultiplegenomes.RAST.CDS.947

9-decynoate biosynthesis
1. acyl-[acyl-carrier-protein] synthetase  (n-C10:0) (rxn08021_c0), EC 6.2.1.20
   ATP + Decanoate + ACP => PPi + AMP + H+ + Decanoyl-ACP  (cytosol_0)
   Genes: Flavobacterium_sp._S21_bc17__testmultiplegenomes.RAST.CDS.3528 or Flavobacterium_sp._S21_bc17__testmultiplegenomes.RAST.CDS.1850

muropeptide degradation
1. L-alanyl-gamma-glutamate epimerase (rxn08100_c0), EC 5.1.1.-, 5.1.1.20
   L-alanine-D-glutamate <=> L-alanine-L-glutamate  (cytosol_0)
   Genes: Flavobacterium_sp._S21_bc17__testmultiplegenomes.RAST.CDS.912

superpathway of purine nucleotides de novo biosynthesis II
1. glycinamide ribonucleotide transformylase (rxn04783_c0), EC 2.1.2.-
   ATP + Formate + GAR => ADP + Phosphate + H+ + N-Formyl-GAR  (cytosol_0)
   Genes: Flavobacterium_sp._S21_bc17__testmultiplegenomes.RAST.CDS.3182

thiamine diphosphate biosynthesis I (E. coli)
1. thiamin phosphate synthase (rxn23043_c0), EC 2.5.1.3
   2 H+ + 4-Amino-2-methyl-5-diphosphomethylpyrimidine + (2R,5Z)-4-methyl-5-[2-(phosphonatooxy)ethylidene]-2,5-dihydro-1,3-thiazole-2-carboxylate => CO2 + PPi + Thiamine phosphate  (cytosol_0)
   Genes: Flavobacterium_sp._S21_bc17__testmultiplegenomes.RAST.CDS.3318

thiazole biosynthesis II (aerobic bacteria)
1. ATP:[ThiS] adenylyltransferase (rxn25839_c0), EC 2.7.7.73, 2.7.7.M15
   PPi + Adenylated-ThiS-Proteins => ATP + C-terminal Gly-Gly residue  (cytosol_0)
   Genes: Flavobacterium_sp._S21_bc17__testmultiplegenomes.RAST.CDS.3321
2. thiazole synthase (rxn27289_c0), EC 2.8.1.10
   2 H2O + H+ + (2R,5Z)-4-methyl-5-[2-(phosphonatooxy)ethylidene]-2,5-dihydro-1,3-thiazole-2-carboxylate + C-terminal Gly-Gly residue => 1-deoxy-D-xylulose5-phosphate + Iminoglycine + C-terminal Gly-NH-CH(2)-C(O)SH residue  (cytosol_0)
   Genes: Flavobacterium_sp._S21_bc17__testmultiplegenomes.RAST.CDS.3319

bis(guanylyl molybdenum cofactor) biosynthesis
1. rxn41683_c0
   H+ + Molybdopterin + Mo-molybdopterin <=> H2O + bis(molybdenum cofactor)  (cytosol_0)
   Genes: Flavobacterium_sp._S21_bc17__testmultiplegenomes.RAST.CDS.1232
2. rxn44539_c0, EC 2.7.7.77
   2 GTP + bis(molybdenum cofactor) <=> 2 PPi + bis(guanylyl molybdopterin) cofactor  (cytosol_0)
   Genes: Flavobacterium_sp._S21_bc17__testmultiplegenomes.RAST.CDS.1232

L-lysine degradation VII
1. RXN-8243 (rxn24718_c0)
   H2O2 + 2-Oxo-6-aminocaproate => H2O + CO2 + 5-Aminopentanoate  (cytosol_0)
   Genes: unknown gene

biotin biosynthesis II
1. L-lysine:8-amino-7-oxononanoate aminotransferase (rxn40439_c0), EC 2.6.1.105
   L-Lysine + 8-Amino-7-oxononanoate <=> 7-8-Diaminononanoate + Allysine  (cytosol_0)
   Genes: Flavobacterium_sp._S21_bc17__testmultiplegenomes.RAST.CDS.3928

thiazole biosynthesis I (facultative anaerobic bacteria)
1. rxn42709_c0, EC 4.1.99.19
   NADPH + S-Adenosyl-L-methionine + L-Tyrosine <=> NADP + L-Methionine + p-Cresol + 5'-Deoxyadenosine + Iminoglycine  (cytosol_0)
   Genes: Flavobacterium_sp._S21_bc17__testmultiplegenomes.RAST.CDS.3320

guanylyl molybdenum cofactor biosynthesis
1. MobA (rxn26021_c0), EC 2.7.7.77
   GTP + Mo-molybdopterin <=> PPi + MGD  (cytosol_0)
   Genes: Flavobacterium_sp._S21_bc17__testmultiplegenomes.RAST.CDS.1232

pyruvate fermentation to acetate and lactate I
1. pyruvate:NAD+ 2-oxidoreductase (CoA-acetylating) (rxn00154_c0), EC 1.2.1.-, 1.2.1.M10, 1.2.4.1
   NAD + CoA + Pyruvate => NADH + CO2 + Acetyl-CoA  (cytosol_0)
   Genes: Flavobacterium_sp._S21_bc17__testmultiplegenomes.RAST.CDS.328 or (Flavobacterium_sp._S21_bc17__testmultiplegenomes.RAST.CDS.2687 or Flavobacterium_sp._S21_bc17__testmultiplegenomes.RAST.CDS.2259) or Flavobacterium_sp._S21_bc17__testmultiplegenomes.RAST.CDS.250 or Flavobacterium_sp._S21_bc17__testmultiplegenomes.RAST.CDS.327

lipoate biosynthesis and incorporation III (Bacillus)
1. octanoyl:GcvH transferase (rxn23336_c0), EC 2.3.1.181
   Octanoyl-ACP + Gcv-H <=> H+ + ACP + N(6)-octanoyl-L-lysine residue  (cytosol_0)
   Genes: Flavobacterium_sp._S21_bc17__testmultiplegenomes.RAST.CDS.617

iron reduction and absorption
1. Fe2 plus NAD plus oxidoreductase (rxn00068_c0), EC 1.16.1.7
   H+ + 2 Fe2+ + NAD <=> NADH + 2 fe3  (cytosol_0)
   Genes: unknown gene

Lipid A-core biosynthesis (E. coli K-12)
1. heptosyltransferase I (LPS core synthesis) (rxn08710_c0), EC 2.4.-.-
   3 H+ + kdo2-lipid a + ADP-L-glycero-D-manno-heptose => ADP + heptosyl-kdo2-lipidA  (cytosol_0)
   Genes: unknown gene
2. heptosyltransferase II (LPS core synthesis) (rxn08711_c0), EC 2.-.-.-
   heptosyl-kdo2-lipidA + ADP-L-glycero-D-manno-heptose => ADP + heptosyl-heptosyl-kdo2-lipidA  (cytosol_0)
   Genes: unknown gene